phospholipid biosynthesis (PE(18:0/16:0))

Organism: Pseudomonas aeruginosa PAO1
Source: PAMDB

Proteins
Glycerol-3-phosphate acyltransferase (plsB, PA3673); Phosphatidylserine decarboxylase proenzyme (psd, PA4957)

Metabolites
Coenzyme A; Dihydroxyacetone phosphate; L-Serine; Carbon dioxide; NADP; NADPH; Pyrophosphate; CDP-DG(18:0/16:0); Hydrogen Ion; PE(18:0/16:0); Cytidine triphosphate; Cytidine monophosphate; Glycerol 3-phosphate; Stearoyl-CoA